n-Phenylalkanoic acid degradation in Agrobacterium fabrum str. C58
Subsystem of Agrobacterium tumefaciens str. C58 SEED model (migp11/consistency-analysis), a genome-scale metabolic model of Agrobacterium fabrum str. C58. It holds 8 reactions and 10 genes.

reaction | equation | compartment | EC | gene rule | PMID
rxn03248: Hexanoyl-CoA:acetyl-CoA C-acyltransferase | Acetyl-CoA + Hexanoyl-CoA <=> CoA + 3-Oxooctanoyl-CoA | cytosol | 2.3.1.16 | (peg.1394) or (peg.2058) or (peg.4586) | -
rxn06510: Lauroyl-CoA:acetyl-CoA C-acyltransferase | Acetyl-CoA + Lauroyl-CoA <=> CoA + 3-Oxotetradecanoyl-CoA | cytosol | 2.3.1.16 | (peg.1394) or (peg.2058) or (peg.4586) | -
rxn00947: Palmitate:CoA ligase (AMP-forming) | ATP + CoA + H+ + Palmitate => PPi + AMP + Palmitoyl-CoA | cytosol | 6.2.1.3 | (peg.1823) or (peg.2719) or (peg.4301) or (peg.4585) or (peg.858) | -
rxn02804: myristoyl-CoA:acetylCoA C-myristoyltransferase | Acetyl-CoA + Myristoyl-CoA <=> CoA + 3-Oxopalmitoyl-CoA | cytosol | 2.3.1.16 | (peg.1394) or (peg.2058) or (peg.4586) | -
rxn00874: Acetyl-CoA:acetyl-CoA C-acetyltransferase | Acetyl-CoA + Butyryl-CoA <=> CoA + 3-Oxohexanoyl-CoA | cytosol | 2.3.1.9 | (peg.1394) or (peg.2058) or (peg.3870) or (peg.4370) or (peg.4586) | -
rxn03243: Decanoyl-CoA:acetyl-CoA C-acyltransferase | Acetyl-CoA + Decanoyl-CoA <=> CoA + 3-Oxododecanoyl-CoA | cytosol | 2.3.1.16 | (peg.1394) or (peg.2058) or (peg.4586) | -
rxn00178: Acetyl-CoA:acetyl-CoA C-acetyltransferase | 2 Acetyl-CoA <=> CoA + Acetoacetyl-CoA | cytosol | 2.3.1.9 | (peg.1394) or (peg.2058) or (peg.3870) or (peg.4370) or (peg.4586) | -
rxn02680: Octanoyl-CoA:acetyl-CoA C-acyltransferase | Acetyl-CoA + Octanoyl-CoA <=> CoA + 3-Oxodecanoyl-CoA | cytosol | 2.3.1.16 | (peg.1394) or (peg.2058) or (peg.4586) | -

Genes: peg.1394, peg.2058, peg.4586, peg.1823, peg.2719, peg.4301, peg.4585, peg.858, peg.3870, peg.4370